Pathway: Microbial metabolism in diverse environments - Streptomyces hawaiiensis (part 2 of 2)
KEGG pathway shaw01120
Organism: Streptomyces hawaiiensis (Prokaryotes > Bacteria > Actinomycetota > Streptomyces)
Derived from the reference map by orthology, which does not show that the pathway is active here.
Only part of this genome's gene assignments is listed here.

Further reactions
L-Glutamate <=> L-Glutamine. 2 L-Glutamate + NADP+ <=> L-Glutamine + 2-Oxoglutarate + NADPH + H+ (R00114, EC 1.4.1.13). Catalysed by glutamate synthase (NADPH) small chain: gltD.
2-Oxoglutarate <=> Succinyl-CoA. 2-Oxoglutarate + CoA + NAD+ <=> Succinyl-CoA + CO2 + NADH + H+ (R08549, EC 1.2.1.105). Catalysed by dihydrolipoyl dehydrogenase: lpdA.
L-Glutamate <=> 4-Aminobutanoate. L-Glutamate <=> 4-Aminobutanoate + CO2 (R00261, EC 4.1.1.15). Catalysed by glutamate decarboxylase: CEB94_22870.
4-Aminobutanoate <=> Succinate semialdehyde. 4-Aminobutanoate + 2-Oxoglutarate <=> Succinate semialdehyde + L-Glutamate (R01648, EC 2.6.1.19). Catalysed by 4-aminobutyrate aminotransferase: CEB94_03815, CEB94_33935; 4-aminobutyrate aminotransferase / (S)-3-amino-2-methylpropionate transaminase / 5-aminovalerate transaminase: gabT.
(S)-4-Amino-5-oxopentanoate <=> 5-Aminolevulinate. 5-Aminolevulinate <=> (S)-4-Amino-5-oxopentanoate (R02272, EC 5.4.3.8). Catalysed by glutamate-1-semialdehyde 2,1-aminomutase: hemL (CEB94_23630).
5-Aminolevulinate <=> Porphobilinogen. 2 5-Aminolevulinate <=> Porphobilinogen + 2 H2O (R00036, EC 4.2.1.24). Catalysed by porphobilinogen synthase: CEB94_23365.
Hydroxymethylbilane <=> Uroporphyrinogen III. Hydroxymethylbilane <=> Uroporphyrinogen III + H2O (R03165, EC 4.2.1.75). Catalysed by uroporphyrinogen III methyltransferase / synthase: CEB94_23355.
Uroporphyrinogen III <=> Precorrin 2. 2 S-Adenosyl-L-methionine + Uroporphyrinogen III <=> 2 S-Adenosyl-L-homocysteine + Precorrin 2 (R03194, EC 2.1.1.107). Catalysed by uroporphyrin-III C-methyltransferase / precorrin-2 dehydrogenase / sirohydrochlorin ferrochelatase: cobA (CEB94_08150); uroporphyrinogen III methyltransferase / synthase: CEB94_23355.
Precorrin 2 <=> Sirohydrochlorin. Precorrin 2 + NAD+ <=> Sirohydrochlorin + NADH + H+ (R03947, EC 1.3.1.76). Catalysed by uroporphyrin-III C-methyltransferase / precorrin-2 dehydrogenase / sirohydrochlorin ferrochelatase: cobA.
3-Phospho-D-glycerate <=> 3-Phosphonooxypyruvate. 3-Phospho-D-glycerate + NAD+ <=> 3-Phosphonooxypyruvate + NADH + H+ (R01513, EC 1.1.1.95). Catalysed by D-3-phosphoglycerate dehydrogenase / 2-oxoglutarate reductase: CEB94_14255, CEB94_28820.
D-Fructose 6-phosphate <=> D-Erythrose 4-phosphate. D-Fructose 6-phosphate + Orthophosphate <=> Acetyl phosphate + D-Erythrose 4-phosphate + H2O (R00761, EC 4.1.2.22). Catalysed by xylulose-5-phosphate/fructose-6-phosphate phosphoketolase: CEB94_06860.
L-Serine <=> 5,10-Methylenetetrahydromethanopterin. L-Serine + 5,6,7,8-Tetrahydromethanopterin <=> 5,10-Methylenetetrahydromethanopterin + Glycine + H2O (R09099, EC 2.1.2.1). Catalysed by glycine hydroxymethyltransferase: CEB94_25425, CEB94_28570.
Homogentisate <=> 4-Maleylacetoacetate. Homogentisate + Oxygen <=> 4-Maleylacetoacetate (R02519, EC 1.13.11.5). Catalysed by homogentisate 1,2-dioxygenase: hmgA (CEB94_09025).
Maleylpyruvate <=> 3-Fumarylpyruvate (R03868, EC 5.2.1.4). Catalysed by maleylpyruvate isomerase: CEB94_10475.
3,4-Dihydroxybenzoate <=> 3-Carboxy-cis,cis-muconate. 3,4-Dihydroxybenzoate + Oxygen <=> 3-Carboxy-cis,cis-muconate (R01631, EC 1.13.11.3). Catalysed by protocatechuate 3,4-dioxygenase, alpha subunit: pcaG (CEB94_35280); protocatechuate 3,4-dioxygenase, beta subunit: pcaH (CEB94_35285).
Formaldehyde <=> Formate. Formaldehyde + NAD+ + H2O <=> Formate + NADH + H+ (R00604, EC 1.2.1.46). Catalysed by glutathione-independent formaldehyde dehydrogenase: CEB94_17275.
S-(Hydroxymethyl)glutathione <=> S-Formylglutathione. S-(Hydroxymethyl)glutathione + NAD+ <=> S-Formylglutathione + NADH + H+ (R06983, EC 1.1.1.284). Catalysed by S-(hydroxymethyl)glutathione dehydrogenase / alcohol dehydrogenase: CEB94_08975, CEB94_12445.
3-Hydroxybenzaldehyde <=> 3-Hydroxybenzoate. 3-Hydroxybenzaldehyde + NAD+ + H2O <=> 3-Hydroxybenzoate + NADH + H+ (R07667, EC 1.2.1.28). Catalysed by benzaldehyde dehydrogenase (NAD): CEB94_36910, CEB94_37220.
4-Hydroxybenzaldehyde <=> 4-Hydroxybenzoate. 4-Hydroxybenzaldehyde + NAD+ + H2O <=> 4-Hydroxybenzoate + NADH + H+ (R01293, EC 1.2.1.28). Catalysed by benzaldehyde dehydrogenase (NAD): CEB94_36910, CEB94_37220.
D-Gluconic acid <=> 6-Phospho-D-gluconate. ATP + D-Gluconic acid <=> ADP + 6-Phospho-D-gluconate (R01737, EC 2.7.1.12). Catalysed by gluconokinase: CEB94_08810.
L-2,4-Diaminobutanoate <=> 1,3-Diaminopropane. L-2,4-Diaminobutanoate <=> 1,3-Diaminopropane + CO2 (R07650, EC 4.1.1.86). Catalysed by L-2,4-diaminobutyrate decarboxylase: CEB94_15255.
Ectoine <=> 5-Hydroxyectoine. Ectoine + 2-Oxoglutarate + Oxygen <=> 5-Hydroxyectoine + Succinate + CO2 (R08050, EC 1.14.11.55). Catalysed by ectoine hydroxylase: thpD (CEB94_09875).
3-Hydroxypimeloyl-CoA <=> 3-Oxopimeloyl-CoA. 3-Hydroxypimeloyl-CoA + NAD+ <=> 3-Oxopimeloyl-CoA + NADH + H+ (R05305, EC 1.1.1.35). Catalysed by 3-hydroxyacyl-CoA dehydrogenase / enoyl-CoA hydratase / 3-hydroxybutyryl-CoA epimerase: CEB94_35440.
3-Oxopimeloyl-CoA <=> Glutaryl-CoA. 3-Oxopimeloyl-CoA + CoA <=> Glutaryl-CoA + Acetyl-CoA (R05586, EC 2.3.1.16). Catalysed by acetyl-CoA acyltransferase: CEB94_31465.
Xanthine <=> Urate. Xanthine + NAD+ + H2O <=> Urate + NADH + H+ (R02103, EC 1.17.1.4). Catalysed by xanthine dehydrogenase YagS FAD-binding subunit: CEB94_38565; xanthine dehydrogenase YagT iron-sulfur-binding subunit: CEB94_36875, CEB94_38570.
Urate <=> 5-Hydroxyisourate. Urate + Oxygen + H2O <=> 5-Hydroxyisourate + Hydrogen peroxide (R02106, EC 1.7.3.3). Catalysed by urate oxidase: pucL (CEB94_32780).
5-Hydroxyisourate <=> 5-Hydroxy-2-oxo-4-ureido-2,5-dihydro-1H-imidazole-5-carboxylate. 5-Hydroxyisourate + H2O <=> 5-Hydroxy-2-oxo-4-ureido-2,5-dihydro-1H-imidazole-5-carboxylate (R06601, EC 3.5.2.17). Catalysed by 5-hydroxyisourate hydrolase: uraH (CEB94_32775).
(S)-Allantoin <=> Allantoate. (S)-Allantoin + H2O <=> Allantoate (R02425, EC 3.5.2.5). Catalysed by allantoinase: allB (CEB94_33000).
Allantoate <=> (S)-Ureidoglycolate + Urea. Allantoate + H2O <=> (S)-Ureidoglycolate + Urea (R02422, EC 3.5.3.4). Catalysed by allantoicase: alc (CEB94_33005).
Ammonia <=> L-Glutamine. ATP + L-Glutamate + Ammonia <=> ADP + Orthophosphate + L-Glutamine (R00253, EC 6.3.1.2). Catalysed by glutamine synthetase: CEB94_08440, glnA (CEB94_11910), CEB94_11985, glnA (CEB94_12110), CEB94_35790.
1,3,7-Trimethyluric acid <=> 3,6,8-Trimethylallantoin. 1,3,7-Trimethyluric acid + Oxygen + 2 H2O <=> 3,6,8-Trimethylallantoin + CO2 + Hydrogen peroxide (R07981, EC 1.7.3.3). Catalysed by urate oxidase: pucL.
O-Succinyl-L-homoserine + Hydrogen sulfide <=> L-Homocysteine + Succinate (R01288, EC 2.5.1.48). Catalysed by cystathionine gamma-synthase: CEB94_04650.
D-Glucose 1-phosphate <=> UDP-glucose. UTP + D-Glucose 1-phosphate <=> Diphosphate + UDP-glucose (R00289, EC 2.7.7.9). Catalysed by UTP--glucose-1-phosphate uridylyltransferase: galU (CEB94_06875), galU (CEB94_17365).
UDP-glucose <=> UDP-glucuronate. UDP-glucose + H2O + 2 NAD+ <=> UDP-glucuronate + 2 NADH + 2 H+ (R00286, EC 1.1.1.22). Catalysed by UDPglucose 6-dehydrogenase: CEB94_16645.
O-Phospho-L-serine <=> L-Serine. O-Phospho-L-serine + H2O <=> L-Serine + Orthophosphate (R00582, EC 3.1.3.3). Catalysed by phosphoserine phosphatase: serB (CEB94_09550).
Ethanol <=> Acetaldehyde. Ethanol + NAD+ <=> Acetaldehyde + NADH + H+ (R00754, EC 1.1.1.1). Catalysed by S-(hydroxymethyl)glutathione dehydrogenase / alcohol dehydrogenase: CEB94_08975, CEB94_12445.
D-Fructose 1-phosphate <=> Glycerone phosphate. D-Fructose 1-phosphate <=> Glycerone phosphate + D-Glyceraldehyde (R02568, EC 4.1.2.13). Catalysed by fructose-bisphosphate aldolase, class II: CEB94_22000.
alpha-D-Glucose <=> beta-D-Glucose (R01602, EC 5.1.3.3). Catalysed by aldose 1-epimerase: CEB94_12995, CEB94_21990.
Butanoyl-CoA <=> Crotonoyl-CoA. Butanoyl-CoA + FAD <=> FADH2 + Crotonoyl-CoA (R01175, EC 1.3.8.1). Catalysed by butyryl-CoA dehydrogenase: CEB94_08950.
Butanoyl-CoA <=> Crotonoyl-CoA. Butanoyl-CoA + NADP+ <=> Crotonoyl-CoA + NADPH + H+ (R09738, EC 1.3.1.86). Catalysed by crotonyl-CoA reductase: ccrA (CEB94_34120), ccrA (CEB94_37125).
3D-3,5/4-Trihydroxycyclohexane-1,2-dione <=> 5-Deoxy-D-glucuronate. 3D-3,5/4-Trihydroxycyclohexane-1,2-dione + H2O <=> 5-Deoxy-D-glucuronate (R08603, EC 3.7.1.22). Catalysed by 3D-(3,5/4)-trihydroxycyclohexane-1,2-dione acylhydrolase (decyclizing): iolD (CEB94_14960), iolD (CEB94_35940).
5-Deoxy-D-glucuronate <=> 2-Deoxy-5-keto-D-gluconic acid (R08503, EC 5.3.1.30). Catalysed by 5-deoxy-glucuronate isomerase: iolB (CEB94_35945).
2-Deoxy-5-keto-D-gluconic acid <=> 2-Deoxy-5-keto-D-gluconic acid 6-phosphate. 2-Deoxy-5-keto-D-gluconic acid + ATP <=> 2-Deoxy-5-keto-D-gluconic acid 6-phosphate + ADP (R05661, EC 2.7.1.92). Catalysed by 5-dehydro-2-deoxygluconokinase: iolC (CEB94_14975), iolC (CEB94_35955).
Cholesterol <=> Cholest-4-en-3-one. Cholesterol + Oxygen <=> Cholest-4-en-3-one + Hydrogen peroxide (R01459, EC 1.1.3.6). Catalysed by cholesterol oxidase: CEB94_11550, CEB94_25085.
Cholest-4-en-3-one <=> Delta4-Dafachronic acid. Cholest-4-en-3-one + 6 Reduced ferredoxin + 6 H+ + 3 Oxygen <=> Delta4-Dafachronic acid + 6 Oxidized ferredoxin + 4 H2O (R11357, EC 1.14.15.29). Catalysed by cholest-4-en-3-one 26-monooxygenase: CEB94_12585.
O-Phospho-L-homoserine <=> L-Threonine. O-Phospho-L-homoserine + H2O <=> L-Threonine + Orthophosphate (R01466, EC 4.2.3.1). Catalysed by threonine synthase: CEB94_18495.
L-Threonine <=> Glycine. L-Threonine <=> Glycine + Acetaldehyde (R00751, EC 4.1.2.48). Catalysed by threonine aldolase: CEB94_05620.
Androstenedione <=> Androsta-1,4-diene-3,17-dione. Androstenedione + Acceptor <=> Androsta-1,4-diene-3,17-dione + Reduced acceptor (R09884, EC 1.3.99.4). Catalysed by 3-oxosteroid 1-dehydrogenase: CEB94_23790.
3-[(3aS,4S,7aS)-7a-Methyl-1,5-dioxo-octahydro-1H-inden-4-yl]propanoate <=> 3-[(3aS,4S,7aS)-7a-Methyl-1,5-dioxo-octahydro-1H-inden-4-yl]propanoyl-CoA. ATP + 3-[(3aS,4S,7aS)-7a-Methyl-1,5-dioxo-octahydro-1H-inden-4-yl]propanoate + CoA <=> AMP + Diphosphate + 3-[(3aS,4S,7aS)-7a-Methyl-1,5-dioxo-octahydro-1H-inden-4-yl]propanoyl-CoA (R10769, EC 6.2.1.41). Catalysed by HIP---CoA ligase: CEB94_17835.
Pectin <=> Pectate. Pectin + n H2O <=> n Methanol + Pectate (R02362, EC 3.1.1.11). Catalysed by pectinesterase: CEB94_09970, CEB94_09990, CEB94_19185.
Pectate <=> 4-(4-Deoxy-alpha-D-gluc-4-enuronosyl)-D-galacturonate. Pectate <=> 4-(4-Deoxy-alpha-D-gluc-4-enuronosyl)-D-galacturonate + Pectate (R02361, EC 4.2.2.2). Catalysed by pectate lyase: CEB94_09990, CEB94_19185, CEB94_08755, CEB94_10010; pectate lyase: CEB94_09950.
L-Rhamnose <=> L-Rhamnulose (R02437, EC 5.3.1.14). Catalysed by L-rhamnose isomerase / sugar isomerase: rhaI (CEB94_37580).
meso-2,6-Diaminoheptanedioate <=> L-Lysine. meso-2,6-Diaminoheptanedioate <=> L-Lysine + CO2 (R00451, EC 4.1.1.20). Catalysed by diaminopimelate decarboxylase: lysA (CEB94_27945).
L-Fuculose 1-phosphate <=> (S)-Lactaldehyde + Glycerone phosphate. L-Fuculose 1-phosphate <=> Glycerone phosphate + (S)-Lactaldehyde (R02262, EC 4.1.2.17). Catalysed by L-fuculose-phosphate aldolase: CEB94_09750.
2-Carboxy-2,5-dihydro-5-oxofuran-2-acetate <=> 3-Carboxy-cis,cis-muconate (R03307, EC 5.5.1.2). Catalysed by 3-carboxy-cis,cis-muconate cycloisomerase: pcaB (CEB94_35275).
2-Carboxy-2,5-dihydro-5-oxofuran-2-acetate <=> 2-Oxo-2,3-dihydrofuran-5-acetate. 2-Carboxy-2,5-dihydro-5-oxofuran-2-acetate <=> 2-Oxo-2,3-dihydrofuran-5-acetate + CO2 (R03470, EC 4.1.1.44). Catalysed by 3-oxoadipate enol-lactonase / 4-carboxymuconolactone decarboxylase: pcaC, pcaD.
D-Allose 6-phosphate <=> D-Allulose 6-phosphate (R09030, EC 5.3.1.6). Catalysed by ribose 5-phosphate isomerase B: CEB94_14175.
3-Hydroxy-3-(4-methylpent-3-en-1-yl)glutaryl-CoA <=> 7-Methyl-3-oxo-6-octenoyl-CoA. 3-Hydroxy-3-(4-methylpent-3-en-1-yl)glutaryl-CoA <=> 7-Methyl-3-oxo-6-octenoyl-CoA + Acetate (R08090, EC 4.1.3.4). Catalysed by hydroxymethylglutaryl-CoA lyase: CEB94_15235.
7-Methyl-3-oxo-6-octenoyl-CoA <=> 5-Methylhex-4-enoyl-CoA + Acetyl-CoA. 7-Methyl-3-oxo-6-octenoyl-CoA + CoA <=> 5-Methylhex-4-enoyl-CoA + Acetyl-CoA (R08091, EC 2.3.1.16). Catalysed by acetyl-CoA acyltransferase: CEB94_31465.
(2E)-5-Methylhexa-2,4-dienoyl-CoA <=> 3-Hydroxy-5-methylhex-4-enoyl-CoA. (2E)-5-Methylhexa-2,4-dienoyl-CoA + H2O <=> 3-Hydroxy-5-methylhex-4-enoyl-CoA (R08093, EC 4.2.1.17). Catalysed by enoyl-CoA hydratase: CEB94_28520; 3-hydroxyacyl-CoA dehydrogenase / enoyl-CoA hydratase / 3-hydroxybutyryl-CoA epimerase: CEB94_35440.
3-Hydroxy-5-methylhex-4-enoyl-CoA <=> 5-Methyl-3-oxo-4-hexenoyl-CoA. 3-Hydroxy-5-methylhex-4-enoyl-CoA + NAD+ <=> 5-Methyl-3-oxo-4-hexenoyl-CoA + NADH + H+ (R08094, EC 1.1.1.35). Catalysed by 3-hydroxyacyl-CoA dehydrogenase / enoyl-CoA hydratase / 3-hydroxybutyryl-CoA epimerase: CEB94_35440.
5-Methyl-3-oxo-4-hexenoyl-CoA <=> 3-Methylcrotonyl-CoA. 5-Methyl-3-oxo-4-hexenoyl-CoA + CoA <=> 3-Methylcrotonyl-CoA + Acetyl-CoA (R08095, EC 2.3.1.16). Catalysed by acetyl-CoA acyltransferase: CEB94_31465.
Protoanemonin <=> cis-Acetylacrylate. Protoanemonin + H2O <=> cis-Acetylacrylate (R05510, EC 3.1.1.45). Catalysed by carboxymethylenebutenolidase: CEB94_02445.
2,3,4,5-Tetrahydrodipicolinate <=> N-Succinyl-2-L-amino-6-oxoheptanedioate. Succinyl-CoA + 2,3,4,5-Tetrahydrodipicolinate + H2O <=> CoA + N-Succinyl-2-L-amino-6-oxoheptanedioate (R04365, EC 2.3.1.117). Catalysed by 2,3,4,5-tetrahydropyridine-2,6-dicarboxylate N-succinyltransferase: dapD (CEB94_10215).
N-Succinyl-LL-2,6-diaminoheptanedioate <=> N-Succinyl-2-L-amino-6-oxoheptanedioate. N-Succinyl-LL-2,6-diaminoheptanedioate + 2-Oxoglutarate <=> N-Succinyl-2-L-amino-6-oxoheptanedioate + L-Glutamate (R04475, EC 2.6.1.17). Catalysed by N-succinyldiaminopimelate aminotransferase: CEB94_21960.
cis-4-Carboxymethylenebut-2-en-4-olide <=> 2-Maleylacetate. cis-4-Carboxymethylenebut-2-en-4-olide + H2O <=> 2-Maleylacetate (R03893, EC 3.1.1.45). Catalysed by carboxymethylenebutenolidase: CEB94_02445.
Parathion <=> Paraoxon. Parathion + [Reduced NADPH---hemoprotein reductase] + Oxygen <=> Paraoxon + [Oxidized NADPH---hemoprotein reductase] + Sulfur + H2O (R05259, EC 1.14.14.1). Catalysed by cytochrome P450 / NADPH-cytochrome P450 reductase: CEB94_37680.
Chloroacetaldehyde <=> Chloroacetic acid. Chloroacetaldehyde + NAD+ + H2O <=> Chloroacetic acid + NADH + H+ (R05286, EC 1.2.1.3). Catalysed by aldehyde dehydrogenase (NAD+): CEB94_03745, CEB94_04525, CEB94_08980, CEB94_12530, CEB94_22845, CEB94_25795, CEB94_39985.
Chloroacetic acid <=> Glycolate. Chloroacetic acid + H2O <=> Glycolate + Hydrochloric acid (R05287, EC 3.8.1.2, 3.8.1.3). Catalysed by 2-haloacid dehalogenase: CEB94_01650, CEB94_03305, CEB94_03735, CEB94_38685, CEB94_38775; haloacetate dehalogenase: CEB94_39355.
trans-3-Chloro-2-propene-1-ol <=> trans-3-Chloroallyl aldehyde. trans-3-Chloro-2-propene-1-ol + NAD+ <=> trans-3-Chloroallyl aldehyde + NADH + H+ (R05233, EC 1.1.1.1). Catalysed by S-(hydroxymethyl)glutathione dehydrogenase / alcohol dehydrogenase: CEB94_08975, CEB94_12445.
trans-3-Chloroallyl aldehyde <=> trans-3-Chloroacrylic acid. trans-3-Chloroallyl aldehyde + H2O <=> trans-3-Chloroacrylic acid + 2 H+ (R05237, EC 1.2.1.3). Catalysed by aldehyde dehydrogenase (NAD+): CEB94_03745, CEB94_04525, CEB94_08980, CEB94_12530, CEB94_22845, CEB94_25795, CEB94_39985.
cis-3-Chloro-2-propene-1-ol <=> cis-3-Chloroallyl aldehyde. cis-3-Chloro-2-propene-1-ol + NAD+ <=> cis-3-Chloroallyl aldehyde + NADH + H+ (R05234, EC 1.1.1.1). Catalysed by S-(hydroxymethyl)glutathione dehydrogenase / alcohol dehydrogenase: CEB94_08975, CEB94_12445.
cis-3-Chloroallyl aldehyde <=> cis-3-Chloroacrylic acid. cis-3-Chloroallyl aldehyde + H2O <=> cis-3-Chloroacrylic acid + 2 H+ (R05238, EC 1.2.1.3). Catalysed by aldehyde dehydrogenase (NAD+): CEB94_03745, CEB94_04525, CEB94_08980, CEB94_12530, CEB94_22845, CEB94_25795, CEB94_39985.
Benzoylacetyl-CoA <=> Benzoyl-CoA. Benzoylacetyl-CoA + CoA <=> Benzoyl-CoA + Acetyl-CoA (R05506, EC 2.3.1.16). Catalysed by acetyl-CoA acyltransferase: CEB94_31465.
Phenylpropanoate <=> cis-3-(Carboxy-ethyl)-3,5-cyclo-hexadiene-1,2-diol. Phenylpropanoate + Oxygen + NADH + H+ <=> cis-3-(Carboxy-ethyl)-3,5-cyclo-hexadiene-1,2-diol + NAD+ (R06782, EC 1.14.12.19). Catalysed by 3-phenylpropionate/trans-cinnamate dioxygenase ferredoxin reductase component: CEB94_11420, CEB94_13315.
cis-2-Chloro-4-carboxymethylenebut-2-en-1,4-olide <=> 2-Chloromaleylacetate. cis-2-Chloro-4-carboxymethylenebut-2-en-1,4-olide + H2O <=> 2-Chloromaleylacetate (R05511, EC 3.1.1.45). Catalysed by carboxymethylenebutenolidase: CEB94_02445.
trans-4-Carboxymethylenebut-2-en-4-olide <=> 2-Maleylacetate. trans-4-Carboxymethylenebut-2-en-4-olide + H2O <=> 2-Maleylacetate (R06838, EC 3.1.1.45). Catalysed by carboxymethylenebutenolidase: CEB94_02445.
2,5-Dichloro-carboxymethylenebut-2-en-4-olide <=> 2,5-Dichloro-4-oxohex-2-enedioate. 2,5-Dichloro-carboxymethylenebut-2-en-4-olide + H2O <=> 2,5-Dichloro-4-oxohex-2-enedioate (R06835, EC 3.1.1.45). Catalysed by carboxymethylenebutenolidase: CEB94_02445.
1-Hydroxymethylnaphthalene <=> 1-Naphthaldehyde. 1-Hydroxymethylnaphthalene + NAD+ <=> 1-Naphthaldehyde + NADH + H+ (R06917, EC 1.1.1.1). Catalysed by S-(hydroxymethyl)glutathione dehydrogenase / alcohol dehydrogenase: CEB94_08975, CEB94_12445.
(2-Naphthyl)methanol <=> 2-Naphthaldehyde. (2-Naphthyl)methanol + NAD+ <=> 2-Naphthaldehyde + NADH + H+ (R06927, EC 1.1.1.1). Catalysed by S-(hydroxymethyl)glutathione dehydrogenase / alcohol dehydrogenase: CEB94_08975, CEB94_12445.
2,4-Diamino-6-nitrotoluene <=> 2,4-Diamino-6-hydroxylaminotoluene (R08034, EC 1.12.99.6). Catalysed by hydrogenase large subunit: CEB94_03935; hydrogenase small subunit: CEB94_03940.
5-Fluoromuconolactone <=> 2-Maleylacetate. 5-Fluoromuconolactone + H2O <=> 2-Maleylacetate + Hydrofluoric acid (R08120, EC 3.1.1.45). Catalysed by carboxymethylenebutenolidase: CEB94_02445.
4-Fluoromuconolactone <=> 2-Maleylacetate. 4-Fluoromuconolactone + H2O <=> 2-Maleylacetate + Hydrofluoric acid (R08121, EC 3.1.1.45). Catalysed by carboxymethylenebutenolidase: CEB94_02445.
L-Fucono-1,5-lactone <=> L-Fuconate. L-Fucono-1,5-lactone + H2O <=> L-Fuconate (R10689, EC 3.1.1.120). Catalysed by L-fucono-1,5-lactonase: CEB94_36535.
2,3,5-Trichlorodienelactone <=> 2,3,5-Trichloromaleylacetate. 2,3,5-Trichlorodienelactone + H2O <=> 2,3,5-Trichloromaleylacetate (R09136, EC 3.1.1.45). Catalysed by carboxymethylenebutenolidase: CEB94_02445.
3-Chloro-2-methyldienelactone <=> 3-Chloro-2-methylmaleylacetate. 3-Chloro-2-methyldienelactone + H2O <=> 3-Chloro-2-methylmaleylacetate (R09220, EC 3.1.1.45). Catalysed by carboxymethylenebutenolidase: CEB94_02445.
2-Chloro-5-methyl-cis-dienelactone <=> 2-Chloro-5-methylmaleylacetate. 2-Chloro-5-methyl-cis-dienelactone + H2O <=> 2-Chloro-5-methylmaleylacetate (R09222, EC 3.1.1.45). Catalysed by carboxymethylenebutenolidase: CEB94_02445.
Methanesulfonic acid <=> Sulfite. Methanesulfonic acid + Reduced FMN + Oxygen <=> FMN + Sulfite + H2O + Formaldehyde (R10206, EC 1.14.14.34, 1.14.14.5). Catalysed by FMN reductase: ssuE (CEB94_03095).
3,24-Dioxocholest-4-en-26-oyl-CoA <=> 3-Oxochol-4-en-24-oyl-CoA. 3,24-Dioxocholest-4-en-26-oyl-CoA + CoA <=> 3-Oxochol-4-en-24-oyl-CoA + Propanoyl-CoA (R13467, EC 2.3.1.16). Catalysed by acetyl-CoA acyltransferase: CEB94_31465.
3,22-Dioxochol-4-en-24-oyl-CoA <=> 3-Oxopregnene-20-carboxyl-CoA. 3,22-Dioxochol-4-en-24-oyl-CoA + CoA <=> 3-Oxopregnene-20-carboxyl-CoA + Acetyl-CoA (R13471, EC 2.3.1.16). Catalysed by acetyl-CoA acyltransferase: CEB94_31465.
3-[(3aS,4S,5R,7aS)-5-Hydroxy-7a-methyl-1-oxooctahydro-1H-inden-4-yl]-3-oxopropanoyl-CoA <=> (3aS,4S,5R,7aS)-5-Hydroxy-7a-methyl-1-oxooctahydro-1H-indene-4-carboxyl-CoA + Acetyl-CoA. 3-[(3aS,4S,5R,7aS)-5-Hydroxy-7a-methyl-1-oxooctahydro-1H-inden-4-yl]-3-oxopropanoyl-CoA + CoA <=> (3aS,4S,5R,7aS)-5-Hydroxy-7a-methyl-1-oxooctahydro-1H-indene-4-carboxyl-CoA + Acetyl-CoA (R13479, EC 2.3.1.16). Catalysed by acetyl-CoA acyltransferase: CEB94_31465.
9-Carboxy-6-methyl-3,7-dioxononanoyl-CoA <=> 7-Carboxy-4-methyl-5-oxoheptanoyl-CoA. 9-Carboxy-6-methyl-3,7-dioxononanoyl-CoA + CoA <=> 7-Carboxy-4-methyl-5-oxoheptanoyl-CoA + Acetyl-CoA (R13483, EC 2.3.1.16). Catalysed by acetyl-CoA acyltransferase: CEB94_31465.

Other genes on the map
CEB94_10905: short-chain dehydrogenase [K28225; EC 1.1.-.-]

Modules complete in this genome
Ectoine biosynthesis, aspartate => ectoine (M00033)
Pentose phosphate pathway, oxidative phase, glucose-6P => ribulose-5P (M00006)
Pentose phosphate pathway, non-oxidative phase, fructose-6P => ribose-5P (M00007)
Assimilatory sulfate reduction, sulfate => H2S (M00176)
Phosphate acetyltransferase-acetate kinase pathway, acetyl-CoA => acetate (M00579)
